SRR9205772.asm1 (Gibbons-Lab/2021_microbiome_course_data): Nucleotides and nucleic acids
Organism: an organism or community that the file does not name
7 reactions and 3 genes.
The model file names no subsystems; reactions are grouped by the subsystem or pathway that their identifiers have in BiGG, VMH, KEGG or MetaCyc, so a group may be only a fragment of its pathway.

1. 3  nucleotidase  3  AMP, EC 3.1.3.6
   3 AMP + H2O <-> Adenosine + Phosphate  (cytosol)
   Genes: k141_122_135

2. 3  nucleotidase  3  UMP, EC 3.1.3.6
   3 UMP + H2O <-> Phosphate + Uridine  (cytosol)
   Genes: k141_122_135

3. 3  nucleotidase  3  cMP, EC 3.1.3.6
   3 CMP + H2O <-> Cytidine + Phosphate  (cytosol)
   Genes: k141_122_135

4. 3  nucleotidase  guanosine 3  phosphate, EC 3.1.3.6
   Guanosine 3 phosphate + H2O <-> Guanosine + Phosphate  (cytosol)
   Genes: k141_122_135

5. Deoxycytidine kinase, EC 2.7.1.145, 2.7.1.213, 2.7.1.74
   ATP + Deoxycytidine -> ADP + DCMP + H+  (cytosol)
   Genes: k141_124_301

6. Phosphoribosylformylglycinamidine synthase, EC 6.3.5.3
   ATP + N2-Formyl-N1-(5-phospho-D-ribosyl)glycinamide + L-Glutamine + H2O -> ADP + 2-(Formamido)-N1-(5-phospho-D-ribosyl)acetamidine + L-Glutamate + 2 H+ + Phosphate  (cytosol)
   Genes: k141_77_17

7. Uricase, EC 1.7.3.3
   2 H2O + O2 + Urate -> Allantoin + CO2 + Hydrogen peroxide  (cytosol)

Genes: k141_122_135, k141_124_301, k141_77_17